2016_01_15_wt_biomass_reduction (marichards/methanococcus), a genome-scale metabolic model of an organism or community that the file does not name: subsystems with one or two reactions

Protocatechuate branch of beta-ketoadipate pathway
- H+ + 4-Carboxymuconolactone -> 3-oxoadipate-enol-lactone + CO2 in the cytosol. 4-Carboxymuconolactone carboxy-lyase (EC 4.1.1.44), encoded by mmp0807 or mmp0486.

Glyoxylate Bypass
- H+ + Oxaloacetate + NADH -> L-Malate + NAD in the cytosol. (S)-malate:NAD+ oxidoreductase (EC 1.1.1.37), encoded by mmp0645.

Lysine Degradation
- L-Lysine <-> L-beta-Lysine in the cytosol. L-Lysine 2,3-aminomutase (EC 5.4.3.2), encoded by mmp0861.

Serine Biosynthesis
- NAD + 3-Phosphoglycerate <-> H+ + NADH + 3-Phosphonooxypyruvate in the cytosol. 3-Phospho-D-glycerate:NAD+ 2-oxidoreductase (EC 1.1.1.95), encoded by mmp1588 or mmp0870.

Polyamine Metabolism
- H+ + S-Adenosyl-L-methionine -> CO2 + S-Adenosylmethioninamine in the cytosol. S-Adenosyl-L-methionine carboxy-lyase (EC 4.1.1.50), encoded by mmp1583.
- Putrescine + S-Adenosylmethioninamine -> H+ + 5-Methylthioadenosine + Spermidine in the cytosol. S-Adenosylmethioninamine:putrescine 3-aminopropyltransferase (EC 2.5.1.16), encoded by mmp1584.

Selenocysteine Metabolism
- H2O + ATP + Selenide <-> 2 H+ + Phosphate + AMP + Selenophosphate in the cytosol. ATP:selenide, water phosphotransferase (EC 2.7.9.3), encoded by mmp0904.

Creatine and Creatinine Degradation
- H+ + H2O + Cytosine -> NH3 + Uracil in the cytosol. Cytosine aminohydrolase (EC 3.5.4.1), encoded by mmp0869.

Ribosome LSU (Bacteria)
- -> Protein biosynthesis in the cytosol. Protein biosynthesis, encoded by mmp1060 and mmp0326 and mmp0946 and mmp0575 and mmp0397 and mmp1592 and mmp1255 and mmp1011 and mmp1026 and mmp1474 and mmp0697 and mmp1510 and mmp0263 and mmp1614 and mmp0584 and mmp1496 and mmp0414 and mmp1616.

Threonine and Homoserine Biosynthesis
- H2O + O-Phospho-L-homoserine -> H+ + L-Threonine + Phosphate in the cytosol. O-Phospho-L-homoserine phospho-lyase (adding water) (EC 4.2.3.1, 4.2.99.2), encoded by mmp0135.
- H2O + 4-(Phosphonooxy)-threonine -> H+ + Phosphate + 4-Hydroxy-L-threonine in the cytosol. O-Phospho-4-hydroxy-L-threonine phospho-lyase (adding water) (EC 4.2.3.1), encoded by mmp0135.

Acetoin, Butanediol Metabolism
- H+ + ALCTT -> CO2 + ACTN in the cytosol. 2-Acetolactate carboxy-lyase (EC 4.1.1.5), encoded by mmp0613.

Formaldehyde Assimilation: Ribulose Monophosphate Pathway
- D-fructose-6-phosphate + L-Glutamine <-> L-Glutamate + D-Glucosamine phosphate in the cytosol. L-Glutamine:D-fructose-6-phosphate aminotransferase (hexose (EC 2.6.1.16), encoded by mmp1680.

DNA-Replication
- -> DNA replication in the cytosol. DNA replication, encoded by (mmp0402 or mmp1397) and mmp1516 and mmp0594 and mmp0956 and mmp1286 and mmp0970.

Alanine Biosynthesis
- L-Alanine <-> D-Alanine in the cytosol. L-Alanine racemase (EC 5.1.1.1), encoded by mmp1512.

Folate Biosynthesis; Pentose Phosphate Pathway
- Sedoheptulose7-phosphate + Glyceraldehyde3-phosphate <-> D-fructose-6-phosphate + D-Erythrose4-phosphate in the cytosol. Sedoheptulose-7-phosphate:D-glyceraldehyde-3-phosphate (EC 2.2.1.2), encoded by mmp1308.

N-Linked Glycosylation in Bacteria
- UDP-N-acetylglucosamine <-> UDP-N-acetyl-D-galactosamine in the cytosol. UDP-N-acetyl-D-glucosamine 4-epimerase (EC 5.1.3.7), encoded by mmp1090.
- UDP-glucose <-> UDP-galactose in the cytosol. UDPglucose 4-epimerase (EC 5.1.3.2), encoded by mmp1090.

Valine, Leucine, and Isoleucine Biosynthesis
- ALCTT <-> 2-Oxo-3-hydroxyisovalerate in the cytosol. 2-Acetolactate methylmutase (EC 5.4.99.3, 1.1.1.86), encoded by mmp0654.

Phenylalanine and Tyrosine Branches from Chorismate
- Oxaloacetate + Pretyrosine <-> L-Aspartate + Prephenate in the cytosol. L-Aspartate:2-oxoglutarate aminotransferase (EC 2.6.1.57, 2.6.1.78), encoded by mmp1072 or mmp1527.
- H+ + Prephenate -> CO2 + H2O + Phenylpyruvate in the cytosol. Prephenate hydro-lyase (decarboxylating) (EC 4.2.1.51, 4.2.1.91), encoded by mmp1528.

Pyridoxin(Vitamin B6) Biosynthesis
- L-Glutamine + Glyceraldehyde3-phosphate + D-Ribulose5-phosphate -> 2 H+ + 3 H2O + Phosphate + L-Glutamate + Pyridoxal phosphate in the cytosol. rxn05144, encoded by mmp0103 or mmp1656.

Branched Chain Amino Acid Degradation Regulons
- H+ + CoA + ATP + Acetoacetate -> PPi + AMP + Acetoacetyl-CoA in the cytosol. Acetoacetate:CoA ligase (AMP-forming) (EC 6.2.1.16), encoded by mmp0566.
- 2 Acetyl-CoA -> CoA + Acetoacetyl-CoA in the cytosol. Acetyl-CoA:acetyl-CoA C-acetyltransferase (EC 2.3.1.16, 2.3.1.9), encoded by mmp1212.

tRNA Modification (Bacteria); rRNA Modification (Bacteria)
- ribose-5-phosphate + Uracil -> H2O + Pseudouridine 5'-phosphate in the cytosol. Uracil hydro-lyase (adding D-ribose 5-phosphate) (EC 4.2.1.70), encoded by mmp0268.

Glycine Reductase, Sarcosine Reductase, and Betaine Reductase
- trdrd + H2O2 -> trdox + 2 H2O in the cytosol. hydrogen peroxide reductase (thioredoxin) (EC 1.11.1.-), encoded by mmp1635 or mmp0958.

Branched Chain Amino Acid Biosynthesis; Acetoin, Butanediol Metabolism
- 2-Hydroxyethyl-ThPP + 2-Oxobutyrate <-> 2-Aceto-2-hydroxybutanoate + TPP in the cytosol. (S)-2-Aceto-2-hydroxybutanoate pyruvate-lyase (carboxylating) (EC 2.2.1.6), encoded by mmp0651 and mmp0650.

tRNA Modification (Bacteria)
- -> RNA transcription in the cytosol. RNA transcription, encoded by mmp1526 and mmp0323.

Nitrogen Fixation
- 16 H2O + 16 ATP + 4 Reducedferredoxin + N2 -> 6 H+ + 16 Phosphate + 16 ADP + 2 NH3 + 4 Oxidizedferredoxin + H2 in the cytosol. reduced ferredoxin:dinitrogen oxidoreductase (ATP-hydrolysing) (EC 1.18.6.1), encoded by mmp0853 and mmp0856 and mmp0857 and mmp0858 and mmp0859 and mmp0860.

Methionine Degradation
- H+ + Pyruvate + TPP -> CO2 + 2-Hydroxyethyl-ThPP in the cytosol. pyruvate:thiamin diphosphate acetaldehydetransferase (EC 1.2.4.1, 2.2.1.6, 4.1.1.1), encoded by mmp0651 and mmp0650.

Pyruvate Metabolism II: Acetyl-CoA, Acetogenesis from Pyruvate
- H+ + CoA + Acetate + ATP -> Acetyl-CoA + PPi + AMP in the cytosol. Acetate:CoA ligase (AMP-forming) (EC 6.2.1.1), encoded by mmp0148.
- CoA + Acetate + ATP -> Acetyl-CoA + Phosphate + ADP in the cytosol. Acetate:CoA ligase (ADP-forming) (EC 6.2.1.13), encoded by mmp0253.

Pyruvate Alanine Serine Interconversions
- H2O + L-Alanine + NAD <-> H+ + NADH + NH3 + Pyruvate in the cytosol. L-Alanine:NAD+ oxidoreductase (deaminating) (EC 1.4.1.1), encoded by mmp1513.

Sphingolipid Biosynthesis; Biotin Biosynthesis
- H+ + L-Alanine + Pimeloyl-CoA -> CO2 + CoA + 8-Amino-7-oxononanoate in the cytosol. 6-Carboxyhexanoyl-CoA:L-alanine C-carboxyhexanoyltransferase (EC 2.3.1.47), encoded by mmp1574.

Pentose Phosphate Pathway; De Novo Purine Biosynthesis
- ATP + ribose-5-phosphate <-> AMP + PRPP in the cytosol. ATP:D-ribose-5-phosphate pyrophosphotransferase (EC 2.7.6.1), encoded by mmp0410.

Pyruvate:Ferredoxin Oxidoreductase
- H+ + CO2 + Acetyl-CoA + Reducedferredoxin <-> CoA + Oxidizedferredoxin + Pyruvate in the cytosol. Pyruvate Oxidoreductase (EC 1.2.7.1), encoded by mmp1504 and mmp1502 and mmp1505 and mmp1507 and mmp1503 and mmp1506.

Sucrose Metabolism; Teichuronic Acid Biosynthesis
- H2O + 2 NAD + UDP-glucose <-> 3 H+ + 2 NADH + UDPglucuronate in the cytosol. UDPglucose:NAD+ oxidoreductase (EC 1.1.1.22), encoded by mmp0706.

tRNA Aminoacylation; Heme and Siroheme Biosynthesis
- H+ + ATP + L-Glutamate + tRNA-Glu -> PPi + AMP + L-Glutamyl-tRNA-Glu in the cytosol. L-Glutamate:tRNA(Glu) ligase (AMP-forming) (EC 6.1.1.17, 6.1.1.24), encoded by mmp1011.

cAMP Signaling in Bacteria; Purine Conversions
- Adenine + PRPP -> PPi + AMP in the cytosol. AMP:pyrophosphate phosphoribosyltransferase (EC 2.4.2.7, 2.4.2.8), encoded by mmp0660.

Folate Biosynthesis; Tryptophan Synthesis
- L-Glutamine + Chorismate <-> L-Glutamate + ADC in the cytosol. chorismate:L-glutamine aminotransferase (EC 2.6.1.85), encoded by mmp1005.

L-Fucose Utilization
- L-Fuculose1-phosphate <-> Glycerone-phosphate + L-Lactaldehyde in the cytosol. L-Fuculose-1-phosphate lactaldehyde-lyase (EC 4.1.2.17), encoded by mmp1187.

HMG CoA Synthesis
- H+ + CoA + ATP + Palmitate -> PPi + AMP + Palmitoyl-CoA in the cytosol. Palmitate:CoA ligase (AMP-forming) (EC 6.2.1.3), encoded by mmp0566.

Histidine Biosynthesis; Purine Conversions
- L-Aspartate + GTP + IMP -> 2 H+ + Phosphate + Adenylosuccinate + GDP in the cytosol. IMP:L-aspartate ligase (GDP-forming) (EC 6.3.4.4), encoded by mmp1432.

cAMP Signaling in Bacteria
- ATP -> PPi + cAMP in the cytosol. ATP pyrophosphate-lyase (cyclizing) (EC 4.6.1.1), encoded by mmp1064 or mmp1120.

Methionine Biosynthesis/Degradation
- H2O + S-Adenosyl-homocysteine <-> Homocysteine + Adenosine in the cytosol. S-Adenosyl-L-homocysteine hydrolase (EC 3.3.1.1), encoded by mmp0920.

Lysine Biosynthesis DAP Pathway; Threonine and Homoserine Biosynthesis
- H+ + ATP + L-Aspartate <-> ADP + 4-Phospho-L-aspartate in the cytosol. ATP:L-aspartate 4-phosphotransferase (EC 2.7.2.4), encoded by mmp1017.

Branched Chain Amino Acid Synthesis; Acetoin, Butanediol Metabolism
- ALCTT + TPP <-> Pyruvate + 2-Hydroxyethyl-ThPP in the cytosol. 2-Acetolactate pyruvate-lyase (carboxylating) (EC 2.2.1.6), encoded by mmp0651 and mmp0650.

Peptidoglycan Biosynthesis; Amino Acid Biosynthesis
- ATP + NH3 + Undecaprenyl-diphospho-N-acetylmuramoyl-(N-acetylglucosamine)-L-alanyl-D-glutamyl-L-lysyl-D-alanyl-D-alanine -> H+ + Phosphate + ADP + Undecaprenyl-diphospho-N-acetylmuramoyl-(N-acetylglucosamine)-L-alanyl-D-glutaminyl-L-lysyl-D-alanyl-D-alanine in the cytosol. Undecaprenyl-diphospho-N-acetylmuramoyl-(N-acetylglucosamine)- (EC 6.3.1.2), encoded by mmp1206.

Glycolysis and Gluconeogenesis; Theronine and Homoserine Biosynthesis
- 2-Phospho-D-glycerate <-> 3-Phosphoglycerate in the cytosol. 2-Phospho-D-glycerate 2,3-phosphomutase (EC 5.4.2.1, 5.4.2.4), encoded by mmp0598 or mmp1439 or mmp0112.

Glycogen Metabolism
- H+ + Phosphate + Glycogen <-> Glucose-1-phosphate + glycogen(n-1) in the cytosol. cpd00155 phosphorylase (EC 2.4.1.1), encoded by mmp1220.

Thioredoxin-disulfide Reductase; Pyrimidine Conversions
- H+ + trdox + NADPH <-> trdrd + NADP in the cytosol. TRDR (EC 1.6.4.5, 1.8.1.9), encoded by mmp0959.

Sucrose Metabolism
- UTP + Glucose-1-phosphate <-> PPi + UDP-glucose in the cytosol. UTP:alpha-D-glucose-1-phosphate uridylyltransferase (EC 2.7.7.9), encoded by mmp1091.

Peptide Methionine Sufoxide Reductase
- trdox + L-Methionine + H2O <-> trdrd + L-Methionine S-oxide in the cytosol. L-methionine:oxidized-thioredoxin S-oxidoreductase (EC 1.8.4.13, 1.8.4.14), encoded by mmp0848.

Lysine Biosynthesis; Threonine and Homoserine Biosynthesis
- NADPH + 4-Phospho-L-aspartate -> NADP + Phosphate + L-Aspartate4-semialdehyde in the cytosol. L-Aspartate-4-semialdehyde:NADP+ oxidoreductase (phosphorylating) (EC 1.2.1.11), encoded by mmp1391.

Glycine and Serine Utilization
- NAD + Dihydrolipolprotein <-> H+ + NADH + Lipoylprotein in the cytosol. dihydrolipoylprotein:NAD+ oxidoreductase (EC 1.8.1.4), encoded by mmp1332.

Isoprenoid Biosynthesis
- Isopentenyldiphosphate + Farnesyldiphosphate -> PPi + trans,trans,cis-Geranylgeranyl diphosphate in the cytosol. Farnesyl diphosphate:Isopentenyl diphosphate farnesyl transferase (EC 2.5.1.-), encoded by mmp1345.

Mannose Metabolism
- D-mannose-6-phosphate <-> D-Mannose1-phosphate in the cytosol. D-Mannose 6-phosphate 1,6-phosphomutase (EC 5.4.2.8), encoded by mmp1372 or mmp1077.

Succinate Dehydrogenase
- Fumarate + FADH2 -> Succinate + FAD in the cytosol. Succinate:(acceptor) oxidoreductase (EC 1.3.99.1), encoded by mmp1277 and mmp1067.

Coenzyme B12 Synthesis
- H+ + Precorrin 8 <-> Hydrogenobyrinate in the cytosol. Precorrin 8X 11,12-methylmutase (EC 5.4.1.2), encoded by mmp0330.

Glycine and Serine Utilization; Serine Biosynthesis
- H2O + phosphoserine -> H+ + Phosphate + L-Serine in the cytosol. L-O-Phosphoserine phosphohydrolase (EC 3.1.3.3), encoded by mmp0542 or mmp0541.

HPr Catabolite Repression System
- H2O + PPi -> 2 H+ + 2 Phosphate in the cytosol. Pyrophosphate phosphohydrolase (EC 3.6.1.1), encoded by mmp0219.

Polyamine Metabnolism; Arginine and Ornithine Degradation
- H2O + Agmatine -> Putrescine + Urea in the cytosol. Agmatine amidinohydrolase (EC 3.5.3.11), encoded by mmp1585.

Non-Growth Associated Maintenance
- H2O + ATP -> H+ + Phosphate + ADP in the cytosol. ATP phosphohydrolase (protein-secreting) (EC 3.6.1.3, 3.6.1.5, 3.6.1.8, 3.6.1.15, 3.6.3.1, 3.6.3.2, 3.6.3.3, 3.6.3.4, 3.6.3.5, 3.6.3.6, 3.6.3.7, 3.6.3.8, 3.6.3.9, 3.6.3.10, 3.6.3.11, 3.6.3.12, 3.6.3.14, 3.6.3.15, 3.6.3.16, 3.6.3.17, 3.6.3.18, 3.6.3.19, 3.6.3.20, 3.6.3.21, 3.6.3.22, 3.6.3.23, 3.6.3.24, 3.6.3.25, 3.6.3.26, 3.6.3.27, 3.6.3.28, 3.6.3.29, 3.6.3.30, 3.6.3.31, 3.6.3.32, 3.6.3.33, 3.6.3.34, 3.6.3.35, 3.6.3.36, 3.6.3.37, 3.6.3.38, 3.6.3.39, 3.6.3.40, 3.6.3.41, 3.6.3.42, 3.6.3.43, 3.6.3.44, 3.6.3.46, 3.6.3.47, 3.6.3.48, 3.6.3.49, 3.6.3.50, 3.6.3.51, 3.6.3.52, 3.6.3.53, 3.6.4.1, 3.6.4.2, 3.6.4.3, 3.6.4.4, 3.6.4.5, 3.6.4.6, 3.6.4.7, 3.6.4.8, 3.6.4.9, 3.6.4.10, 3.6.4.11, 3.6.1.-), no gene assigned.

Hydroxyaromatic Decarboxylase Family
- H+ + 3-Octaprenyl-4-hydroxybenzoate -> CO2 + 2-Octaprenylphenol in the cytosol. Octaprenyl-hydroxybenzoate decarboxylase (EC 4.1.1.-), encoded by mmp1288 and mmp1552.

Sulfate Assimilation
- 4 H+ + Sulfite + 3 NADPH -> 3 H2O + 3 NADP + H2S in the cytosol. hydrogen-sulfide:NADP+ oxidoreductase (EC 1.8.1.2, 1.8.2.2), encoded by mmp0078.

dTDP-Rhamnose Synthesis
- TTP + Glucose-1-phosphate -> PPi + dTDPglucose in the cytosol. dTTP:alpha-D-glucose-1-phosphate thymidylyltransferase (EC 2.7.7.24, 2.7.7.33), encoded by mmp1076.
- dTDPglucose -> H2O + dTDP-4-oxo-6-deoxy-D-glucose in the cytosol. dTDPglucose 4,6-hydro-lyase (EC 4.2.1.46), encoded by mmp1090.

Glycine and Serine Utilization; Serine Biosynthesis; Pyridoxin Biosynthesis
- 3-Phosphonooxypyruvate + L-Glutamate -> 2-Oxoglutarate + phosphoserine in the cytosol. 3-Phosphoserine:2-oxoglutarate aminotransferase (EC 2.6.1.52), encoded by mmp0391.

Glutathione: Biosynthesis and gamma-Glutamyl Cycle
- H2O + GSH -> L-Glutamate + Cys-Gly in the cytosol. glutathione hydralase (periplasmic) (EC 2.3.2.2, 3.4.11.4), no gene assigned.

Chorismate Synthesis; Phenylalanine Synthesis
- Chorismate -> Prephenate in the cytosol. Chorismate pyruvatemutase (EC 5.4.99.5), no gene assigned.

CO2 Uptake, Carboxysome
- CO2 + H2O -> H+ + H2CO3 in the cytosol. Carbonic acid hydro-lyase (EC 4.2.1.1), encoded by mmp1299 or mmp0049.

LOS Core Oligosaccharide Biosynthesis
- H2O + D-Glycero-D-manno-heptose1-7-bisphosphate -> H+ + Phosphate + D-Glycero-D-manno-heptose1-phosphate in the cytosol. D-glycero-D-manno-heptose 1,7-bisphosphate phosphatase (EC 3.1.-.-), encoded by mmp0359 and mmp1170 and mmp0590.

Threonine Degradation; Glycine Biosynthesis
- L-Threonine + NAD -> H+ + NADH + L-2-Amino-acetoacetate in the cytosol. L-Threonine:NAD+ oxidoreductase (EC 1.1.1.103), no gene assigned.
- L-Threonine -> Glycine + Acetaldehyde in the cytosol. L-Threonine acetaldehyde-lyase (EC 4.1.2.5), no gene assigned.

Inorganic Sulfur Assimilation
- H2O + Adenosine 3-5-bisphosphate -> H+ + Phosphate + AMP in the cytosol. Adenosine 3',5'-bisphosphate 3'(2')-phosphohydrolase (EC 3.1.3.7), no gene assigned.

Glycine and Serine Utilization; Threonine Degradation; Glycine Biosynthesis
- CoA + L-2-Amino-acetoacetate -> Acetyl-CoA + Glycine in the cytosol. Succinyl-CoA:glycine C-succinyl-transferase(decarboxylating) (EC 2.3.1.29, 2.3.1.37), encoded by mmp1574.

KDO2-Lipid A Biosynthesis
- UDP-N-acetylglucosamine + HMA -> ACP + UDP-3-O-(beta-hydroxymyristoyl)-N-acetylglucosamine in the cytosol. (R)-3-Hydroxytetradecanoly-[acyl-carrier-protein]:UDP-N-acetyl- (EC 2.3.1.129), encoded by mmp0350.
- D-Ribulose5-phosphate -> D-Arabinose5-phosphate in the cytosol. D-Arabinose-5-phosphate ketol-isomerase (EC 5.3.1.13), encoded by mmp1016.

Polyamine Metabolism; Arginine and Ornithine Degradation
- H+ + Ornithine -> CO2 + Putrescine in the cytosol. L-Ornithine carboxy-lyase (EC 4.1.1.17), no gene assigned.

Glutathione: Redox Cycle
- H+ + NADPH + Oxidized glutathione -> NADP + 2 GSH in the cytosol. glutathione:NADP+ oxidoreductase (EC 1.6.4.2, 1.8.1.7), encoded by mmp1332.

LOS core oligosaccharide biosynthesis
- UDP-glucose + inner core oligosaccharide lipid A -> UDP + glucosyl-inner core oligosaccharide lipid A in the cytosol. glucosyltransferase I (LPS core synthesis) (EC 2.4.1.-), encoded by mmp1293.

Triacylglycerol Metabolism
- H+ + ocdca + 2-octadecanoyl-sn-glycerol 3-phosphate -> H2O + 1,2-dioctadecanoyl-sn-glycerol 3-phosphate in the cytosol. Phospholipase A1 (phosphatidate, n-C18:0) (periplasm) (EC 3.1.1.32), encoded by mmp0276.

Coenzyme B12 Biosynthesis; Heme and Siroheme Biosynthesis
- Adenosylcobinamide-GDP + alpha-Ribazole -> GMP + Calomide in the cytosol. Adenosylcobalamin 5'-phosphate synthase (EC 2.7.8.26), encoded by mmp0938.

Threonine Degradation; Arginine and Ornithine Degradation
- Ornithine -> H+ + NH3 + L-Proline in the cytosol. L-Ornithine ammonia-lyase(cyclizing) (EC 4.3.1.12), no gene assigned.

Glutathione Biosynthesis
- ATP + L-Glutamate + L-Cysteine -> H+ + Phosphate + ADP + gamma-Glutamylcysteine in the cytosol. L-Glutamate:L-cysteine gamma-ligase (ADP-forming) (EC 6.3.2.2), encoded by mmp0437.
- ATP + Glycine + gamma-Glutamylcysteine -> H+ + Phosphate + ADP + GSH in the cytosol. gamma-L-Glutamyl-L-cysteine:glycine ligase (ADP-forming) (EC 6.3.2.3), encoded by mmp1600.

Pyruvate Metabolism I: Anaplerotic Reactions, PEP
- ATP + H2CO3 + Pyruvate -> H+ + Phosphate + Oxaloacetate + ADP in the cytosol. Pyruvate:carbon-dioxide ligase (ADP-forming) (EC 6.4.1.1), encoded by mmp0340 and mmp0341.

Formate Hydrogenase
- CoA + Pyruvate -> Acetyl-CoA + Formate in the cytosol. Acetyl-CoA:formate C-acetyltransferase (EC 2.3.1.54), encoded by mmp0580.

Glycolysis
- ADP + D-Glucose <-> D-glucose-6-phosphate + AMP in the cytosol. ADP:D-glucose 6-phosphotransferase (EC 2.7.1.147), encoded by mmp1296.
- ADP + D-fructose-6-phosphate <-> D-fructose-1,6-bisphosphate + AMP in the cytosol. ADP:D-fructose-6-phosphate 1-phosphotransferase (EC 2.7.1.146), encoded by mmp1296.

Arginine and Ornithine Degradation
- H+ + L-Arginine -> CO2 + Agmatine in the cytosol. Arginine carboxy-lyase (EC 4.1.1.19), encoded by mmp1582.

Sulfur Assimilation
- 3 H2O + NAD + H2S -> 2 H+ + Sulfite + NADH + 2 H2 in the cytosol. Dsr-LP, encoded by mmp0083.

Glycolate, Glyoxylate Interconversions
- H2O + NAD + Glycolaldehyde <-> 2 H+ + NADH + Glycolate in the cytosol. glycolaldehyde:NAD+ oxidoreductase (EC 1.2.1.21), no gene assigned.
- NAD + Glycolate <-> H+ + NADH + Glyoxalate in the cytosol. Glycolate:NAD+ oxidoreductase (EC 1.1.1.26, 1.1.1.29), no gene assigned.

Serine-Glyoxylate Cycle
- L-Alanine + Glyoxalate <-> Glycine + Pyruvate in the cytosol. L-Alanine:glyoxylate aminotransferase (EC 2.6.1.44), no gene assigned.

Methanofuran Biosynthesis
- H+ + L-Tyrosine -> CO2 + Tyramine in the cytosol. L-Tyrosine carboxylase (EC 4.1.1.25, 4.1.1.28), encoded by mmp0131.

Archaellin Synthesis
- H2O + 2 NAD + UDP-N-acetylglucosamine <-> 3 H+ + 2 NADH + UDP-N-acetyl-D-glucosaminouronate in the cytosol. UDP-N-acetyl-D-glucosamine:NAD+ 6-oxidoreductase (EC 1.1.1.136), encoded by mmp0353.

Purine conversions
- PRPP + Guanine -> PPi + GMP in the cytosol. GMP:pyrophosphate phosphoribosyltransferase (EC 2.4.2.7, 2.4.2.8, 2.4.2.22), encoded by mmp0145.
- PRPP + HYXN -> PPi + IMP in the cytosol. IMP:pyrophosphate phosphoribosyltransferase (EC 2.4.2.8), encoded by mmp0145.